One subsystem of Burkholderia cepacia R1808 (ModelSEED/ProjectNotebooks), a genome-scale metabolic model of Burkholderia cepacia: 40 reactions and 36 genes.
The model file names no subsystems; reactions are grouped by the subsystem or pathway that their identifiers have in BiGG, VMH, KEGG or MetaCyc, so a group may be only a fragment of its pathway.

1. 5-Methylcytosine aminohydrolase, EC 3.5.4.1
   H2O + 5-Methylcytosine + H+ → NH3 + Thymine  (cytosol)
   Genes: peg_2762

2. 5,6-Dihydrothymine:NADP+ oxidoreductase, EC 1.3.1.2
   Dihydrothymine + NADP ⇌ NADPH + H+ + Thymine  (cytosol)
   Genes: peg_4444

3. ATP:nucleoside-diphosphate phosphatransferase, EC 2.7.4.6
   UDP + ATP ⇌ ADP + UTP  (cytosol)
   Genes: peg_1391

4. UTP:ammonia ligase(ADP-forming), EC 6.3.4.2
   NH3 + ATP + UTP ⇌ 2 H+ + Phosphate + ADP + CTP  (cytosol)
   Genes: peg_6132

5. CTP aminohydrolase, EC 3.5.4.13
   H2O + H+ + CTP → NH3 + UTP  (cytosol)
   Genes: peg_6518

6. UTP:ammonia ligase(ADP-forming), EC 6.3.4.2
   H2O + L-Glutamine + ATP + UTP → L-Glutamate + 2 H+ + Phosphate + ADP + CTP  (cytosol)
   Genes: peg_6132

7. ATP:nucleoside-diphosphate phosphatransferase, EC 2.7.4.6
   CDP + ATP ⇌ ADP + CTP  (cytosol)
   Genes: peg_1391

8. 2',3'-Cyclic CMP 3'-nucleotidohydrolase, EC 3.1.4.16
   H2O + 2',3'-Cyclic CMP → 3'-CMP  (cytosol)
   Genes: peg_4091

9. (S)-Dihydroorotate amidohydrolase, EC 3.5.2.3
   H2O + S-Dihydroorotate ⇌ H+ + N-Carbamoyl-L-aspartate  (cytosol)
   Genes: peg_1708 or peg_3755

10. Carbon-dioxide:L-glutamine amido-ligase (ADP-forming,, EC 6.3.5.5
   H2O + L-Glutamine + 2 ATP + H2CO3 → L-Glutamate + H+ + Phosphate + Carbamoylphosphate + 2 ADP  (cytosol)
   Genes: peg_4247 and peg_4245

11. Carbamoyl-phosphate:L-aspartate carbamoyltransferase, EC 2.1.3.2
   L-Aspartate + Carbamoylphosphate → 2 H+ + Phosphate + N-Carbamoyl-L-aspartate  (cytosol)
   Genes: peg_1707 or peg_2946

12. (S)-Dihydroorotate:oxygen oxidoreductase, EC 1.3.3.1, 1.3.98.1
   S-Dihydroorotate + O2 → Orotate + H2O2  (cytosol)
   Genes: peg_4760

13. Orotidine-5'-phosphate:pyrophosphate phosphoribosyltransferase, EC 2.4.2.10
   PRPP + Orotate → Orotidylic acid + PPi  (cytosol)
   Genes: peg_5951

14. Orotidine-5'-phosphate carboxy-lyase, EC 4.1.1.23
   Orotidylic acid + H+ → UMP + CO2  (cytosol)
   Genes: peg_3713

15. ATP:nucleoside-phosphate phosphotransferase, EC 2.7.4.14, 2.7.4.22, 2.7.4.4
   UMP + ATP ⇌ ADP + UDP  (cytosol)
   Genes: peg_5720

16. Cytosine aminohydrolase, EC 3.5.4.1
   H2O + H+ + Cytosine → NH3 + Uracil  (cytosol)
   Genes: peg_2762

17. deoxyuridine:orthophosphate 2-deoxy-D-ribosyltransferase, EC 2.4.2.1, 2.4.2.23, 2.4.2.3
   Deoxyuridine + H+ + Phosphate ⇌ Uracil + deoxyribose-1-phosphate  (cytosol)
   Genes: peg_2011

18. UMP:pyrophosphate phosphoribosyltransferase, EC 2.4.2.9
   PRPP + Uracil → UMP + PPi  (cytosol)
   Genes: peg_1705

19. 5,6-Dihydrouracil:NADP+ oxidoreductase, EC 1.3.1.2
   Hydrouracil + NADP ⇌ NADPH + H+ + Uracil  (cytosol)
   Genes: peg_4444

20. Uracil hydro-lyase (adding D-ribose 5-phosphate), EC 3.2.-.-, 4.2.1.70
   ribose-5-phosphate + Uracil ⇌ H2O + Pseudouridine 5'-phosphate  (cytosol)
   Genes: peg_4643 or peg_4099 or peg_4311 or peg_1413 or peg_6089 or peg_1846

21. ITP:cytidine 5'-phosphotransferase, EC 2.7.1.48
   ITP + Cytidine ⇌ IDP + CMP  (cytosol)
   Genes: peg_2565

22. 5,6-Dihydrouracil amidohydrolase, EC 3.5.2.2
   H2O + Hydrouracil → H+ + 3-Ureidopropanoate  (cytosol)
   Genes: peg_4446

23. N-Carbamoyl-beta-alanine amidohydrolase, EC 3.5.1.6
   H2O + 2 H+ + 3-Ureidopropanoate → NH3 + CO2 + beta-Alanine  (cytosol)
   Genes: peg_4442

24. 2',3'-Cyclic UMP 3'-nucleotidohydrolase, EC 3.1.4.16
   H2O + 2',3'-Cyclic UMP → 3'-UMP  (cytosol)
   Genes: peg_4091

25. ATP:CMP phosphotransferase, EC 2.7.4.14, 2.7.4.25
   ATP + CMP ⇌ ADP + CDP  (cytosol)
   Genes: peg_2565

26. 2'-Deoxycytidine diphosphate:oxidized-thioredoxin 2'-oxidoreductase, EC 1.17.4.1
   trdrd + CDP → H2O + dCDP + trdox  (cytosol)
   Genes: peg_3682 or peg_3683

27. ATP:nucleoside-diphosphate phosphatransferase, EC 2.7.4.6
   dCDP + ATP ⇌ ADP + dCTP  (cytosol)
   Genes: peg_1391

28. dCTP aminohydrolase, EC 3.5.4.13
   H2O + H+ + dCTP → NH3 + dUTP  (cytosol)
   Genes: peg_6518

29. ATP:nucleoside-diphosphate phosphatransferase, EC 2.7.4.6
   ATP + dUDP ⇌ ADP + dUTP  (cytosol)
   Genes: peg_1391

30. dUTP nucleotidohydrolase, EC 3.6.1.19, 3.6.1.23
   H2O + dUTP → dUMP + PPi  (cytosol)
   Genes: peg_4339

31. 5,10-Methylenetetrahydrofolate:dUMP C-methyltransferase, EC 2.1.1.45
   5-10-Methylenetetrahydrofolate + dUMP → Dihydrofolate + dTMP  (cytosol)
   Genes: peg_2525

32. ATP:dTMP phosphotransferase, EC 2.7.4.12, 2.7.4.13, 2.7.4.9
   dTMP + ATP ⇌ dTDP + ADP  (cytosol)
   Genes: peg_1315

33. ATP:nucleoside-diphosphate phosphatransferase, EC 2.7.4.6
   dTDP + ATP ⇌ ADP + TTP  (cytosol)
   Genes: peg_1391

34. 5'-nucleotidase (dUMP), EC 3.1.3.5
   H2O + dUMP → Deoxyuridine + H+ + Phosphate  (cytosol)
   Genes: peg_1383

35. ATP:dTMP phosphotransferase, EC 2.7.4.4, 2.7.4.9
   dUMP + ATP ⇌ ADP + dUDP  (cytosol)
   Genes: peg_5720

36. ATP:CMP phosphotransferase, EC 2.7.4.14, 2.7.4.25
   ATP + dCMP ⇌ ADP + dCDP  (cytosol)
   Genes: peg_2565

37. TRDR, EC 1.6.4.5, 1.8.1.9
   NADPH + H+ + trdox ⇌ trdrd + NADP  (cytosol)
   Genes: peg_1796 or peg_5084 or peg_5518

38. 2'-Deoxyuridine 5'-diphosphate:oxidized-thioredoxin, EC 1.17.4.1
   trdrd + UDP → H2O + trdox + dUDP  (cytosol)
   Genes: peg_3682 or peg_3683

39. 5,6-Dihydrothymine amidohydrolase, EC 3.5.2.2
   H2O + Dihydrothymine ⇌ H+ + 3-Ureidoisobutyrate  (cytosol)
   Genes: peg_4446

40. 3-Ureidoisobutyrate amidohydrolase, EC 3.5.1.6
   H2O + 2 H+ + 3-Ureidoisobutyrate → NH3 + 3-Aminoisobutanoate + CO2  (cytosol)
   Genes: peg_4442

Genes: peg_4442, peg_2762, peg_4444, peg_1707, peg_2946, peg_1391, peg_5720, peg_4091, peg_1708, peg_3755, peg_1796, peg_5084, peg_5518, peg_6132, peg_4247, peg_4245, peg_6518, peg_5951, peg_4760, peg_2011, peg_1705, peg_3713, peg_2565, peg_3682, peg_3683, peg_4643, peg_4099, peg_4311, peg_1413, peg_6089, peg_1846, peg_4446, peg_2525, peg_1383, peg_1315, peg_4339

Subsystem: Pyrimidine metabolism